even iso-branched-chain fatty acid biosynthesis in an organism or community that the file does not name
Subsystem of filtered-Reactions.tbl (DriesClose/Validation-PaRMMoSaHN), a genome-scale metabolic model of an organism or community that the file does not name. It holds 53 reactions and 9 genes.

reaction | equation | compartment | EC | gene rule | PMID
L-Leucine:2-oxoglutarate aminotransferase | 2-Oxoglutarate + L-Leucine ⇌ L-Glutamate + 4MOP | cytosol | 2.6.1.42 | KDHFCO_06155 | -
L-Valine:2-oxoglutarate aminotransferase | 2-Oxoglutarate + L-Valine ⇌ L-Glutamate + 3-Methyl-2-oxobutanoate | cytosol | 2.6.1.42 | KDHFCO_06155 | -
L-Isoleucine:2-oxoglutarate aminotransferase | 2-Oxoglutarate + L-Isoleucine ⇌ L-Glutamate + 3MOP | cytosol | 2.6.1.42 | KDHFCO_06155 | -
(S)-3-methyl-2-oxopentanoate:NAD+ 2-oxidoreductase (CoA-methylbutanoylating) | NAD + CoA + 3MOP → CO2 + NADH + 2-Methylbutyryl-CoA | cytosol | 1.2.1.25 | KDHFCO_00395 and KDHFCO_00400 | -
3-methyl-2-oxobutanoate:NAD+ oxidoreductase (CoA-mehtylpropanoylating) | NAD + CoA + 3-Methyl-2-oxobutanoate → CO2 + NADH + Isobutyryl-CoA | cytosol | 1.2.1.25 | KDHFCO_00395 and KDHFCO_00400 | -
4-methyl-2-oxopentanoate:NAD+ oxidoreductase (CoA-mehtylpropanoylating) | NAD + CoA + 4MOP → CO2 + NADH + Isovaleryl-CoA | cytosol | 1.2.1.25 | KDHFCO_00395 and KDHFCO_00400 | -
Dodecanoyl-[acyl-carrier protein]:malonyl-CoA C-acyltransferase(decarboxylating, oxoacyl- and enoyl-reducing) | H+ + NADH + (2E)-Dodecenoyl-[acp] → NAD + Dodecanoyl-ACP | cytosol | 1.3.1.9 | KDHFCO_02875 or KDHFCO_09475 | -
dodecanoyl-[acyl-carrier-protein]:malonyl-[acyl-carrier-protein] C-acyltransferase (decarboxylating) | H+ + Dodecanoyl-ACP + Malonyl-acyl-carrierprotein- → CO2 + 3-oxotetradecanoyl-acp + ACP | cytosol | 2.3.1.180 | KDHFCO_09245 or KDHFCO_09265 or KDHFCO_09475 | -
(3R)-3-Hydroxybutanoyl-[acyl-carrier-protein] hydro-lyase | (R)-3-Hydroxybutanoyl-[acyl-carrier protein] → H2O + But-2-enoyl-[acyl-carrier protein] | cytosol | 4.2.1.59, 4.2.1.58, 4.2.1.60, 4.2.1.61 | KDHFCO_02870 or KDHFCO_09235 | -
Butyryl-[acyl-carrier protein]:malonyl-CoA C-acyltransferase(decarboxylating, oxoacyl- and enoyl-reducing) | H+ + NADH + But-2-enoyl-[acyl-carrier protein] → NAD + Butyryl-ACP | cytosol | 1.3.1.9 | KDHFCO_02875 or KDHFCO_09475 | -
butyryl-[acyl-carrier protein]:malonyl-[acyl-carrier-protein] C-acyltransferase (decarboxylating) | H+ + Butyryl-ACP + Malonyl-acyl-carrierprotein- → CO2 + 3-Oxohexanoyl-[acp] + ACP | cytosol | 2.3.1.180 | KDHFCO_09245 or KDHFCO_09265 or KDHFCO_09475 | -
Butyryl-[acyl-carrier protein]:malonyl-CoA C-acyltransferase(decarboxylating, oxoacyl- and enoyl-reducing and thioester-hydrolysing) | H+ + NADPH + But-2-enoyl-[acyl-carrier protein] → NADP + Butyryl-ACP | cytosol | 1.3.1.39, 1.3.1.10 | KDHFCO_02875 | -
3-hydroxyacyl-[acyl-carrier-protein] dehydratase (n-C4:0) | (R)-3-Hydroxyacyl-[acyl-carrier protein] ⇌ H2O + But-2-enoyl-[acyl-carrier protein] | cytosol | 4.2.1.59, 4.2.1.58, 4.2.1.60, 4.2.1.61 | KDHFCO_02870 or KDHFCO_09235 | -
(3R)-3-Hydroxybutanoyl-[acyl-carrier-protein] hydro-lyase | D-3-Hydroxyhexanoyl-[acp] ⇌ H2O + (2E)-Hexenoyl-[acp] | cytosol | 4.2.1.59, 4.2.1.58, 4.2.1.60, 4.2.1.61 | KDHFCO_02870 or KDHFCO_09235 or KDHFCO_09475 | -
Hexanoyl-[acyl-carrier protein]:malonyl-CoA C-acyltransferase(decarboxylating, oxoacyl- and enoyl-reducing) | H+ + NADH + (2E)-Hexenoyl-[acp] → NAD + Hexanoyl-ACP | cytosol | 1.3.1.9 | KDHFCO_02875 or KDHFCO_09475 | -
hexanoyl-[acyl-carrier protein]:malonyl-[acyl-carrier-protein] C-acyltransferase (decarboxylating) | H+ + Hexanoyl-ACP + Malonyl-acyl-carrierprotein- → CO2 + 3-oxooctanoyl-acp + ACP | cytosol | 2.3.1.180 | KDHFCO_09245 or KDHFCO_09265 or KDHFCO_09475 | -
Hexanoyl-[acyl-carrier protein]:oxoacyl- and enoyl-reducing and thioester-hydrolysing) | H+ + NADPH + (2E)-Hexenoyl-[acp] → NADP + Hexanoyl-ACP | cytosol | 1.3.1.10, 1.3.1.104, 1.3.1.39 | KDHFCO_02875 or KDHFCO_09475 | -
(3R)-3-Hydroxypalmitoyl-[acyl-carrier-protein] hydro-lyase | R-3-hydroxypalmitoyl-acyl-carrierprotein- ⇌ H2O + (2E)-Hexadecenoyl-[acp] | cytosol | 4.2.1.59, 4.2.1.58, 4.2.1.60, 4.2.1.61 | KDHFCO_02870 or KDHFCO_09235 or KDHFCO_09475 | -
Hexadecanoyl-[acyl-carrier protein]:malonyl-CoA C-acyltransferase(decarboxylating, oxoacyl- and enoyl-reducing) | H+ + NADH + (2E)-Hexadecenoyl-[acp] → NAD + hexadecanoyl-acp | cytosol | 1.3.1.9 | KDHFCO_02875 or KDHFCO_09475 | -
Hexadecanoyl-[acyl-carrier protein:malonyl-CoA C-acyltransferase(decarboxylating, oxoacyl- and enoyl-reducing and thioester-hydrolysing) | H+ + NADPH + (2E)-Hexadecenoyl-[acp] → NADP + hexadecanoyl-acp | cytosol | 1.3.1.39, 1.3.1.10 | KDHFCO_02875 or KDHFCO_09475 | -
trans hexadecenoyl-[acp] reductase | H+ + NADH + (2E)-Hexadecenoyl-[acp] → NAD + Palmitoyl-ACP | cytosol | 1.3.1.9 | KDHFCO_02875 | -
trans hexadecenoyl-[acp] reductase (NADPH, B-specific) | H+ + NADPH + (2E)-Hexadecenoyl-[acp] ⇌ NADP + Palmitoyl-ACP | cytosol | 1.3.1.10, 1.3.1.104, 1.3.1.39 | KDHFCO_02875 | -
(3R)-3-Hydroxybutanoyl-[acyl-carrier-protein] hydro-lyase | (R)-3-Hydroxydecanoyl-[acyl-carrier protein] ⇌ H2O + (2E)-Decenoyl-[acp] | cytosol | 4.2.1.59, 4.2.1.58, 4.2.1.60, 4.2.1.61 | KDHFCO_02870 or KDHFCO_09235 or KDHFCO_09475 | -
Decanoyl-[acyl-carrier protein]:malonyl-CoA C-acyltransferase(decarboxylating, oxoacyl- and enoyl-reducing) | H+ + NADH + (2E)-Decenoyl-[acp] → NAD + Decanoyl-ACP | cytosol | 1.3.1.9 | KDHFCO_02875 or KDHFCO_09475 | -
Decanoyl-[acyl-carrier protein]:malonyl-[acyl-carrier-protein] C-acyltransferase (decarboxylating) | H+ + Decanoyl-ACP + Malonyl-acyl-carrierprotein- → CO2 + 3-oxododecanoyl-acp + ACP | cytosol | 2.3.1.180 | KDHFCO_09245 or KDHFCO_09265 or KDHFCO_09475 | -
Decanoyl-[acyl-carrier protein]:malonyl-CoA C-acyltransferase(decarboxylating, oxoacyl- and enoyl-reducing and thioester-hydrolysing) | H+ + NADPH + (2E)-Decenoyl-[acp] → NADP + Decanoyl-ACP | cytosol | 1.3.1.39, 1.3.1.10 | KDHFCO_02875 or KDHFCO_09475 | -
(3R)-3-Hydroxybutanoyl-[acyl-carrier-protein] hydro-lyase | (R)-3-Hydroxyoctanoyl-[acyl-carrier protein] → H2O + (2E)-Octenoyl-[acp] | cytosol | 4.2.1.59, 4.2.1.58, 4.2.1.60, 4.2.1.61 | KDHFCO_02870 or KDHFCO_09235 or KDHFCO_09475 | -
Octanoyl-[acyl-carrier protein]:malonyl-CoA C-acyltransferase(decarboxylating, oxoacyl- and enoyl-reducing) | H+ + NADH + (2E)-Octenoyl-[acp] → NAD + Octanoyl-ACP | cytosol | 1.3.1.9 | KDHFCO_02875 or KDHFCO_09475 | -
Octanoyl-[acyl-carrier protein]:malonyl-[acyl-carrier-protein] C-acyltransferase (decarboxylating) | H+ + Octanoyl-ACP + Malonyl-acyl-carrierprotein- → CO2 + 3-oxodecanoyl-acp + ACP | cytosol | 2.3.1.180 | KDHFCO_09245 or KDHFCO_09265 or KDHFCO_09475 | -
Octanoyl-[acyl-carrier protein]:malonyl-CoA C-acyltransferase(decarboxylating, oxoacyl- and enoyl-reducing and thioester-hydrolysing) | H+ + NADPH + (2E)-Octenoyl-[acp] → NADP + Octanoyl-ACP | cytosol | 1.3.1.10, 1.3.1.104, 1.3.1.39 | KDHFCO_02875 or KDHFCO_09475 | -
(3R)-3-Hydroxypalmitoyl-[acyl-carrier-protein] hydro-lyase | HMA ⇌ H2O + (2E)-Tetradecenoyl-[acp] | cytosol | 4.2.1.59, 4.2.1.58, 4.2.1.60, 4.2.1.61 | KDHFCO_02870 or KDHFCO_09235 or KDHFCO_09475 | -
Tetradecanoyl-[acyl-carrier protein]:malonyl-CoA C-acyltransferase(decarboxylating, oxoacyl- and enoyl-reducing) | H+ + NADH + (2E)-Tetradecenoyl-[acp] → NAD + Myristoyl-ACP | cytosol | 1.3.1.9 | KDHFCO_02875 or KDHFCO_09475 | -
Tetradecanoyl-[acyl-carrier protein]:malonyl-[acyl-carrier-protein] C-acyltransferase (decarboxylating) | H+ + Myristoyl-ACP + Malonyl-acyl-carrierprotein- → CO2 + 3-oxohexadecanoyl-acp + ACP | cytosol | 2.3.1.180 | KDHFCO_09245 or KDHFCO_09265 or KDHFCO_09475 | -
Tetradecanoyl-[acyl-carrier protein]:malonyl-CoA C-acyltransferase(decarboxylating, oxoacyl- and enoyl-reducing and thioester-hydrolysing) | H+ + NADPH + (2E)-Tetradecenoyl-[acp] → NADP + Myristoyl-ACP | cytosol | 1.3.1.39, 1.3.1.10 | KDHFCO_02875 or KDHFCO_09475 | -
Acyl-[acyl-carrier-protein]:malonyl-[acyl-carrier-protein] C-acyltransferase (decarboxylating) | H+ + Malonyl-acyl-carrierprotein- + Acetyl-ACP → CO2 + Acetoacetyl-ACP + ACP | cytosol | 2.3.1.180 | KDHFCO_09245 or KDHFCO_09265 or KDHFCO_09475 | -
Dodecanoyl-[acyl-carrier protein]: malonyl-CoA C-acyltransferase(decarboxylating, oxoacyl- and enoyl-reducing and thioester-hydrolysing) | H+ + NADPH + (2E)-Dodecenoyl-[acp] → NADP + Dodecanoyl-ACP | cytosol | 1.3.1.10, 1.3.1.104, 1.3.1.39 | KDHFCO_02875 or KDHFCO_09475 | -
acyl-[acyl-carrier-protein]:NAD+ oxidoreductase | H+ + NADH + trans-2,3-Dehydroacyl-[acyl-carrier protein] → NAD + Acyl-[acyl-carrier protein] | cytosol | 1.3.1.9 | KDHFCO_02875 | -
Acyl-[acyl-carrier protein]:NADP+ oxidoreductase (A-specific) | H+ + NADPH + trans-2,3-Dehydroacyl-[acyl-carrier protein] → NADP + Acyl-[acyl-carrier protein] | cytosol | 1.3.1.10, 1.3.1.104, 1.3.1.39 | KDHFCO_02875 | -
(3R)-3-Hydroxypalmitoyl-[acyl-carrier protein] hydro-lyase | R-3-hydroxypalmitoyl-acyl-carrierprotein- ⇌ H2O + 2-Hexadecenoyl-[acyl-carrier protein] | cytosol | 4.2.1.59, 4.2.1.58, 4.2.1.60, 4.2.1.61 | KDHFCO_02870 or KDHFCO_09235 | -
rxn07579 | H+ + NADH + (2E)-Octadecenoyl-[acp] → NAD + Stearoyl-[acyl-carrier protein] | cytosol | 1.3.1.9 | KDHFCO_02875 | -
3-hydroxyacyl-[acyl-carrier-protein] dehydratase (n-C12:1) | (R)-3-hydroxy-cis-dodec-5-enoyl-[acyl-carrier protein] → H2O + trans-3-cis-5-dodecenoyl-[acyl-carrier protein] | cytosol | 4.2.1.59, 4.2.1.58, 4.2.1.60, 4.2.1.61 | KDHFCO_02870 or KDHFCO_09235 | -
enoyl-[acyl-carrier-protein] reductase (NADH) (n-C12:1) | H+ + NADH + trans-3-cis-5-dodecenoyl-[acyl-carrier protein] ⇌ NAD + cis-dodec-5-enoyl-[acyl-carrier protein] | cytosol | 1.3.1.9 | KDHFCO_02875 | -
enoyl-[acyl-carrier-protein] reductase (NADPH) (n-C12:1) | H+ + NADPH + trans-3-cis-5-dodecenoyl-[acyl-carrier protein] ⇌ NADP + cis-dodec-5-enoyl-[acyl-carrier protein] | cytosol | 1.3.1.39, 1.3.1.10 | KDHFCO_02875 | -
3-hydroxyacyl-[acyl-carrier-protein] dehydratase (n-C14:1) | (R)-3-hydroxy-cis-myristol-7-eoyl-[acyl-carrier protein] → H2O + trans-3-cis-7-myristoleoyl-[acyl-carrier protein] | cytosol | 4.2.1.59, 4.2.1.58, 4.2.1.60, 4.2.1.61 | KDHFCO_02870 or KDHFCO_09235 | -
enoyl-[acyl-carrier-protein] reductase (NADH) (n-C14:1) | H+ + NADH + trans-3-cis-7-myristoleoyl-[acyl-carrier protein] ⇌ NAD + Tetradecenoyl-ACP | cytosol | 1.3.1.9 | KDHFCO_02875 | -
enoyl-[acyl-carrier-protein] reductase (NADPH) (n-C14:1) | H+ + NADPH + trans-3-cis-7-myristoleoyl-[acyl-carrier protein] ⇌ NADP + Tetradecenoyl-ACP | cytosol | 1.3.1.39, 1.3.1.10 | KDHFCO_02875 | -
3-hydroxyacyl-[acyl-carrier-protein] dehydratase (n-C16:1) | (R)-3-hydroxy-cis-palm-9-eoyl-[acyl-carrier protein] → H2O + trans-3-cis-9-palmitoleoyl-[acyl-carrier protein] | cytosol | 4.2.1.59, 4.2.1.58, 4.2.1.60, 4.2.1.61 | KDHFCO_02870 or KDHFCO_09235 | -
enoyl-[acyl-carrier-protein] reductase (NADH) (n-C16:1) | H+ + NADH + trans-3-cis-9-palmitoleoyl-[acyl-carrier protein] ⇌ NAD + Hexadecenoyl-ACP | cytosol | 1.3.1.9 | KDHFCO_02875 | -
enoyl-[acyl-carrier-protein] reductase (NADPH) (n-C16:1) | H+ + NADPH + trans-3-cis-9-palmitoleoyl-[acyl-carrier protein] ⇌ NADP + Hexadecenoyl-ACP | cytosol | 1.3.1.39, 1.3.1.10 | KDHFCO_02875 | -
3-hydroxyacyl-[acyl-carrier-protein] dehydratase (n-C18:0) | R-3-Hydroxyoctadecanoyl-acyl-carrierprotein- → H2O + trans-octadec-2-enoyl-[acyl-carrier protein] | cytosol | 4.2.1.59, 4.2.1.58, 4.2.1.60, 4.2.1.61 | KDHFCO_02870 or KDHFCO_09235 | -
3-hydroxyacyl-[acyl-carrier-protein] dehydratase (n-C18:1) | (R)-3-hydroxy-cis-vacc-11-enoyl-[acyl-carrier protein] → H2O + trans-3-cis-11-vacceoyl-[acyl-carrier protein] | cytosol | 4.2.1.59, 4.2.1.58, 4.2.1.60, 4.2.1.61 | KDHFCO_02870 or KDHFCO_09235 | -
enoyl-[acyl-carrier-protein] reductase (NADH) (n-C18:1) | H+ + NADH + trans-3-cis-11-vacceoyl-[acyl-carrier protein] ⇌ NAD + Octadecenoyl-ACP | cytosol | 1.3.1.9 | KDHFCO_02875 | -
enoyl-[acyl-carrier-protein] reductase (NADPH) (n-C18:1) | H+ + NADPH + trans-3-cis-11-vacceoyl-[acyl-carrier protein] ⇌ NADP + Octadecenoyl-ACP | cytosol | 1.3.1.39, 1.3.1.10 | KDHFCO_02875 | -

Genes: KDHFCO_06155, KDHFCO_00395, KDHFCO_00400, KDHFCO_02875, KDHFCO_09475, KDHFCO_02870, KDHFCO_09235, KDHFCO_09245, KDHFCO_09265